One subsystem of ST32124_grampos_2022gapclosed (jeremymchacon/comets_protocols), a genome-scale metabolic model of an organism or community that the file does not name: 8 reactions and 13 genes.
The model file names no subsystems; reactions are grouped by the subsystem or pathway that their identifiers have in BiGG, VMH, KEGG or MetaCyc, so a group may be only a fragment of its pathway.

1. Alanine racemase, EC 5.1.1.1
   L-Alanine <-> D-Alanine  (cytosol)
   Genes: ST2760738151

2. L-alanine transaminase, EC 2.6.1.2
   2-Oxoglutarate + L-Alanine <-> L-Glutamate + Pyruvate  (cytosol)
   Genes: G_ST2760736456 or ST2760743372

3. Aspartate transaminase, EC 2.6.1.1
   2-Oxoglutarate + L-Aspartate <-> L-Glutamate + Oxaloacetate  (cytosol)
   Genes: G_ST2760734894 or ST2760736258 or ST2760736456 or ST2760738252 or ST2760738436 or ST2760741132 or ST2760742012

4. E L-alanine-alpha-keto acid aminotransferase, EC 2.6.1.12
   L-Alanine + Oxaloacetate <-> L-Aspartate + Pyruvate  (cytosol)
   Genes: ST2760741132

5. Asparagine synthase (glutamine-hydrolysing), EC 6.3.5.4
   L-Aspartate + ATP + L-Glutamine + H2O -> AMP + L-Asparagine + L-Glutamate + H+ + Diphosphate  (cytosol)
   Genes: ST2760742587

6. L-asparaginase, EC 3.5.1.38
   L-Asparagine + H2O -> L-Aspartate + Ammonium  (cytosol)

7. L-aspartate oxidase, EC 1.4.3.2
   L-Aspartate + H2O + O2 -> Hydrogen peroxide + Ammonium + Oxaloacetate  (cytosol)
   Genes: ST2760738499

8. L-aspartase, EC 4.3.1.1
   L-Aspartate -> Fumarate + Ammonium  (cytosol)
   Genes: ST2760742468

Subsystem: Alanine and Aspartate Metabolism